GCA_003086385 (mjrimon/Sulfolobus-panGEM): Transport
Organism: an organism or community that the file does not name
91 reactions and 24 genes.
The model file names no subsystems; reactions are grouped by the subsystem or pathway that their identifiers have in BiGG, VMH, KEGG or MetaCyc, so a group may be only a fragment of its pathway.

reaction | equation | compartment | EC | gene rule | PMID
nonpolar-amino-acid-transporting ATPase | H2O [cytosol] + ATP [cytosol] + L-Leucine [extracellular space] -> H+ [cytosol] + Phosphate [cytosol] + ADP [cytosol] + L-Leucine [cytosol] | several | 3.6.3.22 | gp_PVU68104_1 | -
nonpolar-amino-acid-transporting ATPase | H2O [cytosol] + ATP [cytosol] + L-Valine [extracellular space] -> H+ [cytosol] + Phosphate [cytosol] + ADP [cytosol] + L-Valine [cytosol] | several | 3.6.3.22 | gp_PVU68104_1 | -
ATP phosphohydrolase (polar-amino-acid-importing) | H2O [cytosol] + ATP [cytosol] + L-Threonine [extracellular space] -> H+ [cytosol] + Phosphate [cytosol] + ADP [cytosol] + L-Threonine [cytosol] | several | 3.6.3.21 | gp_PVU68104_1 or gp_WP_011278042_1 | -
L-threonine  via sodium symport (periplasm) | L-Threonine [extracellular space] + Na+ [extracellular space] <-> L-Threonine [cytosol] + Na+ [cytosol] | several | - | gp_WP_011278042_1 | -
transport of l-threonine [cytosol-extraorganism](secondary antiport) | L-Threonine [cytosol] + H+ [extracellular space] <-> H+ [cytosol] + L-Threonine [periplasm] | several | - | gp_WP_011278042_1 | -
nonpolar-amino-acid-transporting ATPase | H2O [cytosol] + ATP [cytosol] + L-Isoleucine [extracellular space] -> H+ [cytosol] + Phosphate [cytosol] + ADP [cytosol] + L-Isoleucine [cytosol] | several | 3.6.3.22 | gp_PVU68104_1 | -
Carnitine-ABC transport | H2O [cytosol] + ATP [cytosol] + Carnitine [extracellular space] -> H+ [cytosol] + Phosphate [cytosol] + ADP [cytosol] + Carnitine [cytosol] | several | - | gp_WP_062421136_1 | -
L-carnitine outward transport (H+ antiport) | Carnitine [extracellular space] + H+ [extracellular space] <-> H+ [cytosol] + Carnitine [cytosol] | several | - | gp_WP_062421136_1 | -
transport of l-carnitine [extraorganism-cytosol](secondary symport) | H+ [extracellular space] + Carnitine [periplasm] <-> H+ [cytosol] + Carnitine [cytosol] | several | - | gp_WP_062421136_1 | -
Crotono-betaine ABC transport | H2O [cytosol] + ATP [cytosol] + crotonobetaine [extracellular space] -> H+ [cytosol] + Phosphate [cytosol] + ADP [cytosol] + crotonobetaine [cytosol] | several | - | gp_WP_062421136_1 | -
cronobetaine outward transport (H+ antiport) | crotonobetaine [extracellular space] + H+ [extracellular space] <-> H+ [cytosol] + crotonobetaine [cytosol] | several | - | gp_WP_062421136_1 | -
phosphate Na+ symporter | Phosphate [extracellular space] + 2 Na+ [extracellular space] <-> Phosphate [cytosol] + 2 Na+ [cytosol] | several | - | gp_WP_011278590_1 | -
nonpolar-amino-acid-transporting ATPase | H2O [cytosol] + ATP [cytosol] + L-Methionine [extracellular space] -> H+ [cytosol] + Phosphate [cytosol] + ADP [cytosol] + L-Methionine [cytosol] | several | 3.6.3.22 | gp_PVU68104_1 | -
Biotin ABC transporter | H2O [cytosol] + ATP [cytosol] + BIOT [extracellular space] -> H+ [cytosol] + Phosphate [cytosol] + ADP [cytosol] + BIOT [cytosol] | several | - | gp_PVU67995_1 | -
D-glucose transport via PEP:Pyr PTS | Phosphoenolpyruvate [cytosol] + D-Glucose [extracellular space] -> Pyruvate [cytosol] + D-glucose-6-phosphate [cytosol] | several | - | gp_PVU67988_1 | -
pyruvate reversible transport via proton symport | H+ [extracellular space] + Pyruvate [extracellular space] <-> H+ [cytosol] + Pyruvate [cytosol] | several | - | gp_WP_011277056_1 or gp_WP_062406547_1 | -
L-lysine transport out via proton antiport reversible | H+ [extracellular space] + L-Lysine [cytosol] -> H+ [cytosol] + L-Lysine [extracellular space] | several | - | gp_WP_015385572_1 | -
Pantothenate reversible transport via proton symport | H+ [extracellular space] + PAN [extracellular space] <-> H+ [cytosol] + PAN [cytosol] | several | - | gp_WP_230949645_1 | -
N-Acetyl-D-glucosamine transport via PEP:Pyr PTS | Phosphoenolpyruvate [cytosol] + N-Acetyl-D-glucosamine [extracellular space] -> Pyruvate [cytosol] + N-Acetyl-D-glucosamine 6-phosphate [cytosol] | several | - | gp_PVU67988_1 | -
cellobiose transport via PEP:Pyr PTS | Phosphoenolpyruvate [cytosol] + CELB [extracellular space] -> Pyruvate [cytosol] + cellobiose 6-phoshate [cytosol] | several | - | gp_WP_230949645_1 or gp_WP_011277874_1 or gp_WP_011278812_1 | -
iron (II) transport via ABC system | H2O [cytosol] + ATP [cytosol] + Fe2+ [extracellular space] -> H+ [cytosol] + Phosphate [cytosol] + ADP [cytosol] + Fe2+ [cytosol] | several | - | gp_WP_062514633_1 or gp_WP_011279051_1 | -
D-fructose transport via PEP:Pyr PTS | Phosphoenolpyruvate [cytosol] + D-Fructose [extracellular space] -> Pyruvate [cytosol] + D-fructose-1-phosphate [cytosol] | several | - | gp_PVU67988_1 or gp_WP_011278049_1 | -
D-glucosamine transport via PEP:Pyr PTS | Phosphoenolpyruvate [cytosol] + GLUM [extracellular space] -> Pyruvate [cytosol] + D-Glucosamine phosphate [cytosol] | several | - | gp_WP_011278323_1 | -
Myo-inositol transporter 1 | H+ [extracellular space] + L-Inositol [extracellular space] <-> H+ [cytosol] + L-Inositol [cytosol] | several | - | gp_WP_011278590_1 | -
Na+/myo-inositol symporter (periplasm) | Na+ [extracellular space] + L-Inositol [extracellular space] <-> Na+ [cytosol] + L-Inositol [cytosol] | several | - | gp_WP_011278590_1 | -
D-mannose transport via PEP:Pyr PTS | Phosphoenolpyruvate [cytosol] + D-Mannose [extracellular space] -> Pyruvate [cytosol] + D-mannose-6-phosphate [cytosol] | several | - | gp_WP_011278049_1 | -
mannitol transport via PEP:Pyr PTS | Phosphoenolpyruvate [cytosol] + D-Mannitol [extracellular space] -> Pyruvate [cytosol] + D-mannitol-1-phosphate [cytosol] | several | - | gp_WP_011278400_1 | -
sulfate transport in via proton symport | 2 H+ [extracellular space] + Sulfate [extracellular space] <-> 2 H+ [cytosol] + Sulfate [cytosol] | several | 2.A.53.-.- | gp_WP_015385572_1 | -
sulfate transport via sodium symport | 2 Na+ [extracellular space] + Sulfate [extracellular space] <-> 2 Na+ [cytosol] + Sulfate [cytosol] | several | - | gp_WP_015385572_1 | -
D-xylose transport in via proton symport | H+ [extracellular space] + Xylose [extracellular space] <-> H+ [cytosol] + Xylose [cytosol] | several | - | gp_WP_011278590_1 | -
L-alanine transport via ABC system (periplasm) | H2O [cytosol] + ATP [cytosol] + L-Alanine [extracellular space] -> H+ [cytosol] + L-Alanine [cytosol] + Phosphate [cytosol] + ADP [cytosol] | several | 3.6.3.22 | gp_PVU68104_1 | -
cobalt (Co+2) transport out via proton antiport (periplasm) | 2 H+ [extracellular space] + Co2+ [cytosol] <-> 2 H+ [cytosol] + Co2+ [extracellular space] | several | - | gp_WP_011278826_1 | -
Fructose transport via PEP:Pyr PTS (f6p generating) (periplasm) | Phosphoenolpyruvate [cytosol] + D-Fructose [extracellular space] -> Pyruvate [cytosol] + D-fructose-6-phosphate [cytosol] | several | - | gp_PVU67988_1 or gp_WP_011278049_1 | -
magnesium (Mg+2) transport in/out via proton antiport (periplasm) | 2 H+ [cytosol] + Mg [extracellular space] <-> 2 H+ [extracellular space] + Mg [cytosol] | several | - | gp_PVU67995_1 | -
Mg2+-importing ATPase | H2O [cytosol] + ATP [cytosol] + Mg [extracellular space] -> H+ [cytosol] + Phosphate [cytosol] + ADP [cytosol] + Mg [cytosol] | several | 3.6.3.2, 7.2.2.m | gp_PVU67995_1 | -
nickle (Ni+2) transport out via proton antiport (periplasm) | 2 H+ [extracellular space] + Ni2+ [cytosol] <-> 2 H+ [cytosol] + Ni2+ [extracellular space] | several | - | gp_WP_011278826_1 | -
D-fructose transport in via proton symport | H+ [extracellular space] + D-Fructose [extracellular space] <-> H+ [cytosol] + D-Fructose [cytosol] | several | - | gp_WP_011278590_1 | -
Succinate transport via ABC system | H2O [cytosol] + ATP [cytosol] + Succinate [extracellular space] -> H+ [cytosol] + Phosphate [cytosol] + ADP [cytosol] + Succinate [cytosol] | several | - | gp_WP_062514633_1 or gp_WP_011278826_1 | -
potassium sodium antiporter | Na+ [extracellular space] + K+ [cytosol] <-> Na+ [cytosol] + K+ [extracellular space] | several | - | gp_WP_011277249_1 | -
CoA transporter | CoA [extracellular space] <-> CoA [cytosol] | several | - | gp_WP_062421136_1 | -
Lactose transport via PEP:Pyr PTS | Phosphoenolpyruvate [cytosol] + LACT [extracellular space] -> Pyruvate [cytosol] + Lactose-6-phosphate [cytosol] | several | - | gp_WP_230949645_1 | -
ATP phosphohydrolase (polar-amino-acid-importing) | H2O [cytosol] + ATP [cytosol] + L-Serine [extracellular space] -> H+ [cytosol] + Phosphate [cytosol] + ADP [cytosol] + L-Serine [cytosol] | several | 3.6.3.21 | gp_PVU68104_1 or gp_WP_011278042_1 | -
uridine transport in via sodium symport | Uridine [extracellular space] + Na+ [extracellular space] <-> Uridine [cytosol] + Na+ [cytosol] | several | - | gp_WP_015385572_1 | -
transport of uridine [extraorganism-cytosol](secondary symport) | H+ [extracellular space] + Uridine [periplasm] <-> H+ [cytosol] + Uridine [cytosol] | several | - | gp_WP_015385572_1 | -
transport of deoxyuridine [extraorganism-cytosol](secondary symport) | H+ [extracellular space] + Deoxyuridine [periplasm] <-> H+ [cytosol] + Deoxyuridine [cytosol] | several | - | gp_WP_015385572_1 | -
transport of fumarate [extraorganism-cytosol](secondary symport) | H+ [extracellular space] + Fumarate [periplasm] <-> H+ [cytosol] + Fumarate [cytosol] | several | - | gp_WP_011278826_1 | -
Transport of dicarboxylates, extracellular | 2 H+ [extracellular space] + Fumarate [extracellular space] <-> 2 H+ [cytosol] + Fumarate [cytosol] | several | 2.A.56.-.- | gp_WP_011278826_1 | -
FUMt3 | H+ [extracellular space] + Fumarate [cytosol] -> H+ [cytosol] + Fumarate [extracellular space] | several | - | gp_WP_011278826_1 | -
transport of benzoate [periplasm-cytosol](secondary symport) irreversible | H+ [extracellular space] + Benzoate [extracellular space] <-> H+ [cytosol] + Benzoate [cytosol] | several | - | gp_PVU68104_1 | -
Xylitol transport via proton symport | H+ [extracellular space] + Xylitol [extracellular space] <-> H+ [cytosol] + Xylitol [cytosol] | several | - | gp_PVU68230_1 | -
D-Arabinose transport via proton symport | H+ [extracellular space] + D-Arabinose [extracellular space] <-> H+ [cytosol] + D-Arabinose [cytosol] | several | - | gp_WP_011278590_1 or gp_WP_015385572_1 | -
L-Arabitol transport via proton symport | H+ [extracellular space] + L-Lyxitol [extracellular space] <-> H+ [cytosol] + L-Lyxitol [cytosol] | several | - | gp_WP_011277060_1 | -
NADH-Ubiquinone Oxidoreductase (Na+ translocating) | H+ [cytosol] + NADH [cytosol] + 2 Na+ [cytosol] + Ubiquinone-8 [cytosol] -> NAD [cytosol] + 2 Na+ [extracellular space] + Ubiquinol-8 [cytosol] | several | - | gp_WP_011277707_1 or gp_WP_015385572_1 or gp_WP_196490863_1 or gp_WP_011278893_1 | -
TRANS-RXNAVI-26716.ce | GTP [cytosol] + H+ [extracellular space] -> H+ [cytosol] + GTP [extracellular space] | several | - | gp_WP_011278042_1 | -
Deoxycholate transporter | H+ [cytosol] + Deoxycholate [cytosol] <-> H+ [extracellular space] + Deoxycholate [extracellular space] | several | - | gp_WP_015385572_1 | -
Cholate transporter | H+ [cytosol] + Cholate [cytosol] <-> H+ [extracellular space] + Cholate [extracellular space] | several | - | gp_WP_015385572_1 | -
5-Methylthio-D-ribose transport in/out via proton symport | H+ [extracellular space] + 5-Methylthio-D-ribose [extracellular space] <-> H+ [cytosol] + 5-Methylthio-D-ribose [cytosol] | several | - | - | -
propionate transp or t in via proton symp or t | H+ [extracellular space] + Propionate [extracellular space] <-> H+ [cytosol] + Propionate [cytosol] | several | 2.A.20.-.- | - | -
(S)-Propane-1,2-diol transport via diffusion (extracellular to periplasm) | 1,2-Propanediol [cytosol] <-> 1,2-Propanediol [extracellular space] | several | - | - | -
acetaldehyde transport via diffusion (extracellular to periplasm) | Acetaldehyde [cytosol] <-> Acetaldehyde [extracellular space] | several | - | - | -
Cyanide transport via diffusion (extracellular to periplasm) | HCN [cytosol] <-> HCN [extracellular space] | several | - | - | -
Dimethyl sulfide transport via diffusion (extracellular to periplasm) | Methyl sulfide [cytosol] <-> Methyl sulfide [extracellular space] | several | - | - | -
formaldehyde transport via diffusion (extracellular to periplasm) | Formaldehyde [cytosol] <-> Formaldehyde [extracellular space] | several | - | - | -
Glyceraldehyde transport via diffusion (extracellular to periplasm) | D-Glyceraldehyde [cytosol] <-> D-Glyceraldehyde [extracellular space] | several | - | - | -
molybdate transport via diffusion (extracellular to periplasm) | Molybdate [cytosol] <-> Molybdate [extracellular space] | several | - | - | -
nitrious oxide transport via diffusion (extracellular to periplasm) | Nitrous oxide [cytosol] <-> Nitrous oxide [extracellular space] | several | - | - | -
nitric oxide transport via diffusion (extracellular to periplasm) | NO [cytosol] <-> NO [extracellular space] | several | - | - | -
propanal transport via diffusion (extracellular to periplasm) | Propanal [cytosol] <-> Propanal [extracellular space] | several | - | - | -
Trimethylamine N-oxide transport via diffusion (extracellular to periplasm) | (CH3)3NO [cytosol] <-> (CH3)3NO [extracellular space] | several | - | - | -
Methanethiol Transport | MTTL [extracellular space] <-> MTTL [cytosol] | several | - | - | -
Methane Transport | Methane [extracellular space] <-> Methane [cytosol] | several | - | - | -
Nitrogen exchange, diffusion | N2 [extracellular space] <-> N2 [cytosol] | several | - | - | -
Ex16 | hn [extracellular space] <-> hn [cytosol] | several | - | - | -
TrnRxn_cpd03662 | n-Butanol [cytosol] <-> n-Butanol [extracellular space] | several | - | - | -
Acetone diffusion | Acetone [cytosol] <-> Acetone [extracellular space] | several | - | - | -
rxn90023_c0 | 1,3-Propanediol [cytosol] <-> 1,3-Propanediol [extracellular space] | several | - | - | -
Aspartate-H+ symport | H+ [extracellular space] + L-Aspartate [extracellular space] <-> H+ [cytosol] + L-Aspartate [cytosol] | several | - | - | -
Arginine permease | H+ [extracellular space] + Ornithine [extracellular space] <-> H+ [cytosol] + Ornithine [cytosol] | several | - | - | -
glycine transport in via sodium symport (periplasm) | Na+ [extracellular space] + Glycine [extracellular space] <-> Glycine [cytosol] + Na+ [cytosol] | several | - | - | -
L-glutamine reversible transport via proton symport | H+ [extracellular space] + L-Glutamine [extracellular space] <-> H+ [cytosol] + L-Glutamine [cytosol] | several | - | - | -
Glycoaldehydye reversible transport | Glycolaldehyde [extracellular space] <-> Glycolaldehyde [cytosol] | several | - | - | -
ferredoxin hydrogenase (chemiosmosis) | 4 H+ [cytosol] + 2 Reducedferredoxin [cytosol] <-> 2 H+ [extracellular space] + H2 [cytosol] + 2 Oxidizedferredoxin [cytosol] | several | 1.12.7.2 | - | -
hydrogen transport via diffusion (extracellular to periplasm) | H2 [cytosol] <-> H2 [extracellular space] | several | - | - | -
HISt2 | H+ [extracellular space] + L-Histidine [extracellular space] <-> H+ [cytosol] + L-Histidine [cytosol] | several | - | gp_WP_015385572_1 | -
L-histidine transport in via proton antiport (vacuolar) | L-Histidine [cytosol] + H+ [extracellular space] -> H+ [cytosol] + L-Histidine [extracellular space] | several | - | gp_WP_015385572_1 | -
Arginine symporter | H+ [extracellular space] + L-Arginine [extracellular space] <-> H+ [cytosol] + L-Arginine [cytosol] | several | - | gp_WP_015385572_1 | -
L-arginine transport out via proton antiport (cytoplasm to periplasm) | H+ [extracellular space] + L-Arginine [cytosol] -> H+ [cytosol] + L-Arginine [extracellular space] | several | - | gp_WP_015385572_1 | -
L-arabinose transport via proton symport | H+ [extracellular space] + L-Arabinose [extracellular space] <-> H+ [cytosol] + L-Arabinose [cytosol] | several | - | gp_WP_011278590_1 or gp_WP_015385572_1 | -
L-arabinose transport via proton antiport (periplasm) | H+ [extracellular space] + L-Arabinose [cytosol] -> H+ [cytosol] + L-Arabinose [extracellular space] | several | - | gp_WP_011278590_1 or gp_WP_015385572_1 | -
cytochrome-c reductase (menaquinol 7: 3 protons) | H+ [cytosol] + 2 Cytochrome c3+ [cytosol] + mql7 [cytosol] <-> 2 Cytochrome c2+ [cytosol] + 3 H+ [extracellular space] + Menaquinone 7 [cytosol] | several | 1.10.2.2 | - | -
NADH dehydrogenase (menaquinone-7 & 4 protons) | 5 H+ [cytosol] + NADH [cytosol] + Menaquinone 7 [cytosol] -> NAD [cytosol] + 4 H+ [extracellular space] + mql7 [cytosol] | several | 7.1.1.2, 1.6.5.3 | - | -

Genes: gp_PVU68104_1, gp_WP_011278042_1, gp_WP_062421136_1, gp_WP_011278590_1, gp_PVU67995_1, gp_PVU67988_1, gp_WP_015385572_1, gp_WP_230949645_1, gp_WP_011277056_1, gp_WP_062406547_1, gp_WP_011277874_1, gp_WP_011278812_1, gp_WP_062514633_1, gp_WP_011279051_1, gp_WP_011278049_1, gp_WP_011278826_1, gp_WP_011278323_1, gp_WP_011278400_1, gp_WP_011277249_1, gp_PVU68230_1, gp_WP_011277060_1, gp_WP_011277707_1, gp_WP_196490863_1, gp_WP_011278893_1